# Sulfur cycle - Acetobacter pomorum
KEGG pathway apom01320
Organism: Acetobacter pomorum (Prokaryotes > Bacteria > Alphaproteobacteria > Acetobacter)
The steps and any description are KEGG's general ones. This genome's genes are matched to them by orthology.
Only part of this genome's gene assignments is listed here.
Class: Pathway map

[Assimilatory sulfate reduction, sulfate => H2S (module M00176, partly present)]
Step 1: Sulfate => Adenylyl sulfate. ATP + Sulfate <=> Diphosphate + Adenylyl sulfate (R00529, EC 2.7.7.4). Catalysed by bifunctional enzyme CysN/CysC: cysC (CPF11_01610); sulfate adenylyltransferase subunit 2: CPF11_01615.
Step 2: Adenylyl sulfate => 3'-Phosphoadenylyl sulfate. ATP + Adenylyl sulfate <=> ADP + 3'-Phosphoadenylyl sulfate (R00509, EC 2.7.1.25). Catalysed by bifunctional enzyme CysN/CysC: cysC.
Step 3: 3'-Phosphoadenylyl sulfate => Sulfite. Thioredoxin + 3'-Phosphoadenylyl sulfate <=> Thioredoxin disulfide + Sulfite + Adenosine 3',5'-bisphosphate (R02021, EC 1.8.4.8). Catalysed by phosphoadenosine phosphosulfate reductase: CPF11_01620.
Step 4: Sulfite => Hydrogen sulfide. Hydrogen sulfide + 3 NADP+ + 3 H2O <=> Sulfite + 3 NADPH + 3 H+ (R00858, EC 1.8.1.2). Catalysed by sulfite reductase (NADPH) hemoprotein beta-component: CPF11_01600.

[Further reactions]
- Hydrogen sulfide => L-Cysteine. O-Acetyl-L-serine + Hydrogen sulfide <=> L-Cysteine + Acetate (R00897, EC 2.5.1.47). Catalysed by cysteine synthase: cysK (CPF11_03725), CPF11_09275.

[Modules complete in this genome]
- Cysteine biosynthesis, serine => cysteine (M00021)
